A KEGG organism pathway
Organism: Pseudomonas syringae pv. syringae B728a (Prokaryotes > Bacteria > other Gammaproteobacteria > Pseudomonas)
The steps and any description are KEGG's general ones. This genome's genes are matched to them by orthology.

## Reaction sequence 1 (genes listed for only part of it)
1. Sulfur-carrier protein => Adenylyl-[sulfur-carrier protein]. Reaction R07459. No gene is listed for this step.
2. Adenylyl-[sulfur-carrier protein] => Thiocarboxy-[sulfur-carrier protein]. [Enzyme]-S-sulfanylcysteine + Adenylyl-[sulfur-carrier protein] + Reduced acceptor <=> AMP + Thiocarboxy-[sulfur-carrier protein] + [Enzyme]-cysteine + Acceptor (R07461, EC 2.8.1.4). Catalysed by tRNA uracil 4-sulfurtransferase: Psyr_4816.
3. New starting compound: Glycine => Iminoglycine. Glycine + Oxygen <=> Iminoglycine + Hydrogen peroxide (R07463, EC 1.4.3.19). Catalysed by glycine oxidase: Psyr_0721.
4. 1-Deoxy-D-xylulose 5-phosphate + Iminoglycine + Thiocarboxy-[sulfur-carrier protein] => 2-[(2R,5Z)-2-Carboxy-4-methylthiazol-5(2H)-ylidene]ethyl phosphate. 1-Deoxy-D-xylulose 5-phosphate + Iminoglycine + Thiocarboxy-[sulfur-carrier protein] <=> 2-[(2R,5Z)-2-Carboxy-4-methylthiazol-5(2H)-ylidene]ethyl phosphate + Sulfur-carrier protein + 2 H2O (R10247, EC 2.8.1.10). Catalysed by thiazole synthase: Psyr_4740.
5. 2-[(2R,5Z)-2-Carboxy-4-methylthiazol-5(2H)-ylidene]ethyl phosphate => 2-(2-Carboxy-4-methylthiazol-5-yl)ethyl phosphate. Reaction R09977. No gene is listed for this step.
6. New starting compound: Aminoimidazole ribotide => 4-Amino-2-methyl-5-(phosphooxymethyl)pyrimidine. Aminoimidazole ribotide + S-Adenosyl-L-methionine <=> 4-Amino-2-methyl-5-(phosphooxymethyl)pyrimidine + 5'-Deoxyadenosine + L-Methionine + Formate + CO (R03472, EC 4.1.99.17). Catalysed by phosphomethylpyrimidine synthase: Psyr_0544.
7. 4-Amino-2-methyl-5-(phosphooxymethyl)pyrimidine => 4-Amino-5-hydroxymethyl-2-methylpyrimidine diphosphate. ATP + 4-Amino-2-methyl-5-(phosphooxymethyl)pyrimidine <=> ADP + 4-Amino-5-hydroxymethyl-2-methylpyrimidine diphosphate (R04509, EC 2.7.4.7). Catalysed by hydroxymethylpyrimidine/phosphomethylpyrimidine kinase: Psyr_4340.
8. 4-Amino-5-hydroxymethyl-2-methylpyrimidine diphosphate + 2-(2-Carboxy-4-methylthiazol-5-yl)ethyl phosphate => Thiamin monophosphate. 4-Amino-5-hydroxymethyl-2-methylpyrimidine diphosphate + 2-(2-Carboxy-4-methylthiazol-5-yl)ethyl phosphate <=> Thiamin monophosphate + Diphosphate + CO2 (R10712, EC 2.5.1.3). Catalysed by thiamine-phosphate pyrophosphorylase: Psyr_4341.
9. Thiamin monophosphate => Thiamin diphosphate. ATP + Thiamin monophosphate <=> ADP + Thiamin diphosphate (R00617, EC 2.7.4.16). Catalysed by thiamine-monophosphate kinase: Psyr_4457.

## Reaction sequence 2 (genes listed for only part of it)
1. 5-(2-Hydroxyethyl)-4-methylthiazole => 4-Methyl-5-(2-phosphooxyethyl)thiazole. Reaction R04448. No gene is listed for this step.
2. New starting compound: 4-Amino-5-hydroxymethyl-2-methylpyrimidine => 4-Amino-2-methyl-5-(phosphooxymethyl)pyrimidine. ATP + 4-Amino-5-hydroxymethyl-2-methylpyrimidine <=> ADP + 4-Amino-2-methyl-5-(phosphooxymethyl)pyrimidine (R03471, EC 2.7.1.49). Catalysed by hydroxymethylpyrimidine/phosphomethylpyrimidine kinase: Psyr_4340.
3. 4-Amino-2-methyl-5-(phosphooxymethyl)pyrimidine => 4-Amino-5-hydroxymethyl-2-methylpyrimidine diphosphate. Reaction R04509 (Psyr_4340), as in step 7 of reaction sequence 1.
4. 4-Amino-5-hydroxymethyl-2-methylpyrimidine diphosphate + 4-Methyl-5-(2-phosphooxyethyl)thiazole => Thiamin monophosphate. 4-Amino-5-hydroxymethyl-2-methylpyrimidine diphosphate + 4-Methyl-5-(2-phosphooxyethyl)thiazole <=> Diphosphate + Thiamin monophosphate (R03223, EC 2.5.1.3). Catalysed by thiamine-phosphate pyrophosphorylase: Psyr_4341.

## Further reactions
Thiamin monophosphate => Thiamine. Thiamin monophosphate + H2O <=> Thiamine + Orthophosphate (R02135, EC 3.1.3.100). Catalysed by ribosome biogenesis GTPase / thiamine phosphate phosphatase: Psyr_0563.
Thiamin diphosphate => Thiamin monophosphate. Thiamin diphosphate + H2O <=> Thiamin monophosphate + Orthophosphate (R00615, EC 3.6.1.-). Catalysed by ribosome biogenesis GTPase / thiamine phosphate phosphatase: Psyr_0563.
Thiamin diphosphate => Thiamin triphosphate. Thiamin diphosphate + ADP <=> Thiamin triphosphate + AMP (R11319, EC 2.7.4.3). Catalysed by adenylate kinase: Psyr_1319.
D-Glyceraldehyde 3-phosphate + Pyruvate => 1-Deoxy-D-xylulose 5-phosphate. Pyruvate + D-Glyceraldehyde 3-phosphate <=> 1-Deoxy-D-xylulose 5-phosphate + CO2 (R05636, EC 2.2.1.7). Catalysed by 1-deoxy-D-xylulose-5-phosphate synthase: Psyr_0604.
[Enzyme]-cysteine + L-Cysteine => [Enzyme]-S-sulfanylcysteine. [Enzyme]-cysteine + L-Cysteine <=> [Enzyme]-S-sulfanylcysteine + L-Alanine (R07460, EC 2.8.1.7). Catalysed by cysteine desulfurase: Psyr_0134, Psyr_1237, Psyr_3220.

The pathway described above: Thiamine metabolism - Pseudomonas syringae pv. syringae B728a
KEGG pathway psb00730
Class: Metabolism > Metabolism of cofactors and vitamins
